One subsystem of Gut microbiome atlas model msp_0044, a genome-scale metabolic model of Hungatella hathewayi 1 (metagenomic species pangenome msp_0044): 6 reactions.
The model file names no subsystems; reactions are grouped by the subsystem or pathway that their identifiers have in BiGG, VMH, KEGG or MetaCyc, so a group may be only a fragment of its pathway.

1. 5-Dehydro-4-deoxy-D-glucarate tartronate-semialdehyde-lyase, EC 4.1.2.20
   5-Dehydro-4-deoxy-D-glucarate <=> Pyruvate + Tartronate semialdehyde  (cytosol)

2. rxn02346, EC 4.1.2.20
   Pyruvate + Tartronate semialdehyde <=> 2-Dehydro-3-deoxy-D-glucarate  (cytosol)

3. D-Glucuronolactone:NAD+ oxidoreductase, EC 1.2.1.3
   2 H2O + NAD + Glucurone => NADH + 3 H+ + D-Glucarate  (cytosol)

4. rxn07486, EC 2.7.1.69
   L-Ascorbate + H+ + Protein N-pros-phosphohistidine => Protein histidine + L-Ascorbate 6-phosphate  (cytosol)

5. L-ascorbate 6-phosphate lactonase, EC 3.1.1.-
   H2O + L-Ascorbate 6-phosphate => 3-keto-L-gulonate-6-phosphate  (cytosol)

6. rxn07489, EC 3.1.3.-
   H2O + L-Galactose 1-phosphate => Phosphate + H+ + L-Galactose  (cytosol)

Subsystem: Ascorbate and aldarate metabolism